16bestgem Ectocarpus sp7: homocysteine and cysteine interconversion
Organism: Ectocarpus
4 reactions and 15 genes.

1. Beta-cystathionase
   L-cystathionine + H2O -> L-homocysteine + pyruvate + ammonium  (cytosol)
   Genes: (Ec_00_001230_1) or (Ec_11_001840_1 and Ec_11_001840_2) or (Ec_01_006170_2 and Ec_01_006170_1) or (Ec_05_006760_1) or (Ec_00_002820_1 and Ec_05_006760_1 and Ec_05_006760_2) or (Ec_01_006170_1) or (Ec_12_000740_1) or (Ec_12_003100_1) or (Ec_01_007480_1) or (Ec_00_002820_1 and Ec_05_006760_2)

2. CYSTATHIONINE-BETA-SYNTHASE-RXN
   L-serine + L-homocysteine <-> L-cystathionine + H2O  (cytosol)
   Genes: (Ec_16_002870_1) or (Ec_01_007630_1)

3. cystathionine gamma-synthase
   O-succinyl-L-homoserine + L-cysteine <-> L-cystathionine + succinate + H+  (cytosol)
   Genes: (Ec_05_006760_1) or (Ec_21_001310_1) or (Ec_00_002820_1 and Ec_05_006760_1 and Ec_05_006760_2) or (Ec_12_003100_1) or (Ec_00_002820_1 and Ec_05_006760_2)

4. cystathionine gamma-lyase
   H2O + L-cystathionine -> L-cysteine + 2-oxobutanoate + ammonium  (cytosol)
   Genes: (Ec_05_006760_1) or (Ec_21_003740_1) or (Ec_21_001310_1) or (Ec_00_002820_1 and Ec_05_006760_1 and Ec_05_006760_2) or (Ec_12_003100_1) or (Ec_00_002820_1 and Ec_05_006760_2)